One subsystem of AGORA2 Escherichia coli DEC6B, a genome-scale metabolic model of Escherichia coli DEC6B, version 2.01: 39 reactions and 37 genes.

reaction | equation | compartment | EC | gene rule | PMID
R07384 | CMP + 2 H+ + Plasmenylethanolamine ⇌ 1-Alkenyl-2-acylglycerol + CDP-ethanolamine(1-) | cytosol | - | WP_000964131.1 or ECDEC6B_RS22730 | -
Ethanolamine ammonia-lyase | Ethanolamine → Acetaldehyde + Ammonium | cytosol | 4.3.1.7 | (WP_000769961.1 or ECDEC6B_RS09560) or (WP_000372316.1 or ECDEC6B_RS09565) or (ECDEC6B_RS16880 or WP_000423742.1) | -
Ethanolamine phosphorylase | Ethanolamine + phosphate → (2-Aminoethyl)phosphonate + Hydrogen peroxide | cytosol | 4.99.1.- | ECDEC6B_RS05150 | -
glucosamine-1-phosphate N-acetyltransferase | Acetyl-CoA + D-Glucosamine 1-phosphate → N-Acetyl-D-glucosamine 1-phosphate + CoA + H+ | cytosol | 2.3.1.157 | 868161.3.4674_5_4.peg | -
glutamine synthetase (uaaAgld) | ATP + Ammonium + Undecaprenyl-diphospho-N-acetylmuramoyl-(N-acetylglucosamine)-L-alanyl-D-glutamyl-L-lysyl-D-alanyl-D-alanine → ADP + H+ + phosphate + Undecaprenyl-diphospho-N-acetylmuramoyl-(N-acetylglucosamine)-L-alanyl-D-glutaminyl-L-lysyl-D-alanyl-D-alanine | cytosol | 6.3.1.2 | ECDEC6B_RS02695 | -
3-hydroxybutyryl-CoA dehydrogenase | 3-hydroxyadipyl-CoA + NAD+ → 2 H+ + NADH + 3-Oxoadipyl-CoA | cytosol | 1.1.1.157 | - | -
Hexadecanoyl(palmitoyl)-glycerol-3-phosphate O-acyltransferase | Glycerol 3-phosphate + fa6coa,Iso-C16:0 CoA Isohexadecanoyl-CoA ⇌ 1-hexadecanoyl-sn-glycerol 3-phosphate + CoA | cytosol | - | (ECDEC6B_RS01825 or WP_001272796.1) or (ECDEC6B_RS06250 and ECDEC6B_RS17070) | -
phosphoglucosamine mutase | D-Glucosamine 1-phosphate ⇌ D-Glucosamine 6-phosphate | cytosol | 5.4.2.10 | 868161.3.4122_3.peg | -
Stearoyl-glycerol-3-phosphate O-acyltransferase | Glycerol 3-phosphate + Stearoyl-CoA (n-C18:0CoA) → 1-octadecanoyl-sn-glycerol 3-phosphate + CoA | cytosol | - | (ECDEC6B_RS01825 or WP_001272796.1) or (ECDEC6B_RS06250 and ECDEC6B_RS17070) | -
Tetradecanoyl-CoA(myristoyl)-glycerol-3-phosphate O-acyltransferase | Glycerol 3-phosphate + Tetradecanoyl-CoA (n-C14:0CoA) ⇌ 1-tetradecanoyl-sn-glycerol 3-phosphate + CoA | cytosol | - | (WP_001272796.1 or ECDEC6B_RS01825) or (ECDEC6B_RS17070 and ECDEC6B_RS06250) | -
dTDP-4-amino-4,6-dideoxy-D-glucose transaminase | dTDP-4-dehydro-6-deoxy-alpha-D-glucose(2-) + L-glutamate → 2-Oxoglutarate + dTDP-4-amino-4,6-dideoxy-D-galactose | cytosol | 2.6.1.59 | ECDEC6B_RS03080 | -
dTDP-4-amino-4,6-dideoxy-D-glucose acetyltransferase | Acetyl-CoA + dTDP-4-amino-4,6-dideoxy-D-galactose → CoA + dTDP-4-acetamido-4,6-dideoxy-D-galactose + H+ | cytosol | 2.3.1.210 | ECDEC6B_RS03085 | -
DTDP-4-Dehydrorhamnose 3, 5-Epimerase | dTDP-4-dehydro-6-deoxy-alpha-D-glucose(2-) → dTDP-4-dehydro-6-deoxy-L-mannose(2-) | cytosol | 5.1.3.13 | - | -
myristoyl-lipoteichoic acid synthesis (n=24), linked, N-acetylglucosamine substituted | Myristoyllipoteichoic acid (n=24), linked, unsubstituted + 24 UDP-N-acetyl-alpha-D-glucosamine(2-) ⇌ 24 H+ + Myristoyllipoteichoic acid (n=24), linked, N-acetyl-D-glucosamine + 24 UDP | cytosol | 2.7.8.- | ECDEC6B_RS03115 | -
palmitoyl-lipoteichoic acid synthesis (n=24), linked, N-acetylglucosamine substituted | Palmitoyllipoteichoic acid (n=24), linked, unsubstituted + 24 UDP-N-acetyl-alpha-D-glucosamine(2-) ⇌ 24 H+ + Palmitoyllipoteichoic acid (n=24), linked, N-acetyl-D-glucosamine + 24 UDP | cytosol | 2.7.8.- | ECDEC6B_RS03115 | -
stearoyl-lipoteichoic acid synthesis (n=24), linked, N-acetylglucosamine substituted | Stearoyllipoteichoic acid (n=24), linked, unsubstituted + 24 UDP-N-acetyl-alpha-D-glucosamine(2-) ⇌ 24 H+ + Stearoyllipoteichoic acid (n=24), linked, N-acetyl-D-glucosamine + 24 UDP | cytosol | 2.7.8.- | ECDEC6B_RS03115 | -
anteisopentadecanoyl-lipoteichoic acid synthesis (n=24), linked, N-acetylglucosamine substituted | Anteisopentadecanoyllipoteichoic acid (n=24), linked, unsubstituted + 24 UDP-N-acetyl-alpha-D-glucosamine(2-) ⇌ Anteisopentadecanoyllipoteichoic acid (n=24), linked, N-acetyl-D-glucosamine + 24 H+ + 24 UDP | cytosol | 2.7.8.- | ECDEC6B_RS03115 | -
anteisoheptadecanoyl-lipoteichoic acid synthesis (n=24), linked, N-acetylglucosamine substituted | Anteisoheptadecanoyllipoteichoic acid (n=24), linked, unsubstituted + 24 UDP-N-acetyl-alpha-D-glucosamine(2-) ⇌ Anteisoheptadecanoyllipoteichoic acid (n=24), linked, N-acetyl-D-glucosamine + 24 H+ + 24 UDP | cytosol | 2.7.8.- | ECDEC6B_RS03115 | -
isotetradecanoyl-lipoteichoic acid synthesis (n=24), linked, N-acetylglucosamine substituted | Isotetradecanoyllipoteichoic acid (n=24), linked, unsubstituted + 24 UDP-N-acetyl-alpha-D-glucosamine(2-) ⇌ 24 H+ + Isotetradecanoyllipoteichoic acid (n=24), linked, N-acetyl-D-glucosamine + 24 UDP | cytosol | 2.7.8.- | ECDEC6B_RS03115 | -
isopentadecanoyl-lipoteichoic acid synthesis (n=24), linked, N-acetylglucosamine substituted | Isopentadecanoyllipoteichoic acid (n=24), linked, unsubstituted + 24 UDP-N-acetyl-alpha-D-glucosamine(2-) ⇌ 24 H+ + Isopentadecanoyllipoteichoic acid (n=24), linked, N-acetyl-D-glucosamine + 24 UDP | cytosol | 2.7.8.- | ECDEC6B_RS03115 | -
isohexadecanoyl-lipoteichoic acid synthesis (n=24), linked, N-acetylglucosamine substituted | Isohexadecanoyllipoteichoic acid (n=24), linked, unsubstituted + 24 UDP-N-acetyl-alpha-D-glucosamine(2-) ⇌ 24 H+ + Isohexadecanoyllipoteichoic acid (n=24), linked, N-acetyl-D-glucosamine + 24 UDP | cytosol | 2.7.8.- | ECDEC6B_RS03115 | -
isoheptadecanoyl-lipoteichoic acid synthesis (n=24), linked, N-acetylglucosamine substituted | Isoheptadecanoyllipoteichoic acid (n=24), linked, unsubstituted + 24 UDP-N-acetyl-alpha-D-glucosamine(2-) ⇌ 24 H+ + Isoheptadecanoyllipoteichoic acid (n=24), linked, N-acetyl-D-glucosamine + 24 UDP | cytosol | 2.7.8.- | ECDEC6B_RS03115 | -
UDP-N-acetylenolpyruvoylglucosamine reductase | H+ + NADPH + UDP-N-acetyl-3-O-(1-carboxyvinyl)-D-glucosamine → NADP+ + UDP-N-acetylmuramate | cytosol | 1.1.1.158 | ECDEC6B_RS02170 or WP_001016699.1 | -
UDP-N-acetylmuramoyl-L-alanine synthetase | L-alanine + ATP + UDP-N-acetylmuramate → ADP + H+ + phosphate + UDP-N-acetylmuramoyl-L-alanine | cytosol | 6.3.2.8 | ECDEC6B_RS22710 or (WP_000919231.1 or WP_000044843.1) | -
UDP-N-acetylmuramoyl-L-alanyl-D-glutamate synthetase | ATP + D-Glutamate + UDP-N-acetylmuramoyl-L-alanine → ADP + H+ + phosphate + UDP-N-acetylmuramoyl-L-alanyl-D-glutamate | cytosol | 6.3.2.9 | ECDEC6B_RS22725 | -
UDP-N-acetylmuramoyl-L-alanyl-D-glutamate:L-lysine ligase | ATP + L-lysine + UDP-N-acetylmuramoyl-L-alanyl-D-glutamate ⇌ ADP + H+ + phosphate + UDP-N-acetylmuramoyl-L-alanyl-alpha-D-glutamyl-L-lysine | cytosol | - | WP_000192748.1 or ECDEC6B_RS07105 | -
UDP-N-acetylmuramoyl-L-alanyl-D-glutamyl-meso-2,6-diaminopimelate synthetase | meso-2,6-Diaminoheptanedioate + ATP + UDP-N-acetylmuramoyl-L-alanyl-D-glutamate → ADP + H+ + phosphate + UDP-N-acetylmuramoyl-L-alanyl-D-gamma-glutamyl-meso-2,6-diaminopimelate | cytosol | 6.3.2.13 | ECDEC6B_RS22740 | -
UDP-N-acetylmuramoyl-L-alanyl-D-glutamyl-meso-2,6-diaminopimeloyl-D-alanyl-D-alanine synthetase | D-Alanyl-D-alanine + ATP + UDP-N-acetylmuramoyl-L-alanyl-D-gamma-glutamyl-meso-2,6-diaminopimelate → ADP + H+ + phosphate + UDP-N-acetylmuramoyl-L-alanyl-D-glutamyl-meso-2,6-diaminopimeloyl-D-alanyl-D-alanine | cytosol | 6.3.2.15 | - | -
phospho-N-acetylmuramoyl-pentapeptide-transferase (meso-2,6-diaminopimelate) | Undecaprenyl phosphate + UDP-N-acetylmuramoyl-L-alanyl-D-glutamyl-meso-2,6-diaminopimeloyl-D-alanyl-D-alanine → Undecaprenyl-diphospho-N-acetylmuramoyl-L-alanyl-D-glutamyl-meso-2,6-diaminopimeloyl-D-alanyl-D-alanine + UMP | cytosol | 2.7.8.13 | ECDEC6B_RS22730 or WP_000964131.1 | -
UDP-N-acetylglucosamine-N-acetylmuramyl-(pentapeptide)pyrophosphoryl-undecaprenol N-acetylglucosamine transferase | UDP-N-acetyl-alpha-D-glucosamine(2-) + Undecaprenyl-diphospho-N-acetylmuramoyl-L-alanyl-D-glutamyl-meso-2,6-diaminopimeloyl-D-alanyl-D-alanine → H+ + Undecaprenyl-diphospho-N-acetylmuramoyl-(N-acetylglucosamine)-L-ala-D-glu-meso-2,6-diaminopimeloyl-D-ala-D-ala + UDP | cytosol | 2.4.1.227 | WP_000016560.1 or ECDEC6B_RS22715 | -
glutamine synthetase (uaagmda) | ATP + Ammonium + Undecaprenyl-diphospho-N-acetylmuramoyl-(N-acetylglucosamine)-L-ala-D-glu-meso-2,6-diaminopimeloyl-D-ala-D-ala → ADP + H+ + phosphate + Undecaprenyl-diphospho-N-acetylmuramoyl-(N-acetylglucosamine)-L-alanyl-D-glutaminyl-meso-2,6-diaminopimeloyl-D-alanyl-D-alanine | cytosol | 6.3.1.2 | ECDEC6B_RS02695 | -
Peptidoglycan subunit synthesis | Peptidoglycan polymer (n-1 subunits) + H+ + Undecaprenyl-diphospho-N-acetylmuramoyl-(N-acetylglucosamine)-L-ala-D-glu-meso-2,6-diaminopimeloyl-D-ala-D-ala → Peptidoglycan polymer (n subunits) + CO2 + Undecaprenyl diphosphate | cytosol | - | ECDEC6B_RS22440 or ECDEC6B_RS05020 | -
undecaprenyl-diphosphatase | H2O + Undecaprenyl diphosphate → H+ + phosphate + Undecaprenyl phosphate | cytosol | 3.6.1.27 | WP_001295291.1 or WP_001281927.1 or ECDEC6B_RS06260 | -
UDP-N-acetylglucosamine:undecaprenylphosphate N-acetylglucosamine -1-phosphate transferase | UDP-N-acetyl-alpha-D-glucosamine(2-) + Undecaprenyl phosphate → UMP + Undecaprenyl diphospho N-acetyl-glucosamine | cytosol | 2.7.8.33 | ECDEC6B_RS03115 | -
phospho-N-acetylmuramoyl-pentapeptide-transferase (gamma-glutamate) | UDP-N-acetylmuramoyl-L-alanyl-gamma-D-glutamyl-L-lysyl-D-alanyl-D-alanine + Undecaprenyl phosphate → Undecaprenyl-diphospho-N-acetylmuramoyl-L-alanyl-gamma-D-glutamyl-L-lysyl-D-alanyl-D-alanine + UMP | cytosol | 2.7.8.13 | ECDEC6B_RS22730 or WP_000964131.1 | -
UDP-N-acetylglucosamine-N-acetylmuramyl-(pentapeptide)pyrophosphoryl-undecaprenol N-acetylglucosamine transferase | Undecaprenyl-diphospho-N-acetylmuramoyl-L-alanyl-gamma-D-glutamyl-L-lysyl-D-alanyl-D-alanine + UDP-N-acetyl-alpha-D-glucosamine(2-) → H+ + Undecaprenyl-diphospho-N-acetylmuramoyl-(N-acetylglucosamine)-L-alanyl-gamma-D-glutamyl-L-lysyl-D-alanyl-D-alanine + UDP | cytosol | 2.4.1.227 | ECDEC6B_RS22715 or WP_000016560.1 | -
glutamine synthetase (uaaGgla) | ATP + Ammonium + Undecaprenyl-diphospho-N-acetylmuramoyl-(N-acetylglucosamine)-L-alanyl-gamma-D-glutamyl-L-lysyl-D-alanyl-D-alanine → ADP + H+ + phosphate + Undecaprenyl-diphospho-N-acetylmuramoyl-(N-acetylglucosamine)-L-alanyl-D-isoglutaminyl-L-lysyl-D-alanyl-D-alanine | cytosol | 6.3.1.2 | ECDEC6B_RS02695 | -
Undecaprenyl diphosphate synthase | Farnesyl diphosphate + 8 Isopentenyl diphosphate → 8 Diphosphate + Undecaprenyl diphosphate | cytosol | 2.5.1.31 | ECDEC6B_RS22330 | -
URFGTT | 2-Octaprenyl-6-methoxy-1,4-benzoquinone + S-Adenosyl-L-methionine → 2-Octaprenyl-3-methyl-6-methoxy-1,4-benzoquinone + S-Adenosyl-L-homocysteine + H+ | cytosol | 2.1.1.- | 868161.3.4768_13.peg | -

Genes: ECDEC6B_RS03115, WP_000192748.1, ECDEC6B_RS07105, WP_000964131.1, ECDEC6B_RS22730, WP_000769961.1, ECDEC6B_RS09560, WP_000372316.1, ECDEC6B_RS09565, ECDEC6B_RS16880, WP_000423742.1, ECDEC6B_RS05150, 868161.3.4674_5_4.peg, ECDEC6B_RS02695, ECDEC6B_RS01825, WP_001272796.1, ECDEC6B_RS06250, ECDEC6B_RS17070, ECDEC6B_RS22440, ECDEC6B_RS05020, 868161.3.4122_3.peg, ECDEC6B_RS03085, ECDEC6B_RS03080, ECDEC6B_RS22740, ECDEC6B_RS22715, WP_000016560.1, ECDEC6B_RS22725, ECDEC6B_RS22710, WP_000919231.1, WP_000044843.1, ECDEC6B_RS02170, WP_001016699.1, WP_001295291.1, WP_001281927.1, ECDEC6B_RS06260, ECDEC6B_RS22330, 868161.3.4768_13.peg

Subsystem: Cell wall biosynthesis